A KEGG organism pathway
Organism: Curtobacterium sp. 458 (Prokaryotes > Bacteria > Actinomycetota > Curtobacterium)
The steps and any description are KEGG's general ones. This genome's genes are matched to them by orthology.
Only part of this genome's gene assignments is listed here. (part 1 of 2)

[Reaction sequence 1 (genes listed for only part of it)]
1. 5-Phospho-alpha-D-ribose 1-diphosphate + L-Glutamine <=> 5-Phosphoribosylamine. 5-Phosphoribosylamine + Diphosphate + L-Glutamate <=> L-Glutamine + 5-Phospho-alpha-D-ribose 1-diphosphate + H2O (R01072, EC 2.4.2.14). Catalysed by amidophosphoribosyltransferase: purF (QPJ90_02000).
2. 5-Phosphoribosylamine <=> 5'-Phosphoribosylglycinamide. Reaction R04144.
3. 5'-Phosphoribosylglycinamide <=> 5'-Phosphoribosyl-N-formylglycinamide. Reaction R04325 or R06974.
4. 5'-Phosphoribosyl-N-formylglycinamide <=> 2-(Formamido)-N1-(5'-phosphoribosyl)acetamidine. ATP + 5'-Phosphoribosyl-N-formylglycinamide + L-Glutamine + H2O <=> ADP + Orthophosphate + 2-(Formamido)-N1-(5'-phosphoribosyl)acetamidine + L-Glutamate (R04463, EC 6.3.5.3). Catalysed by phosphoribosylformylglycinamidine synthase subunit PurS: purS (QPJ90_02145); phosphoribosylformylglycinamidine synthase subunit PurQ / glutaminase: purQ (QPJ90_02150); phosphoribosylformylglycinamidine synthase subunit PurL: purL (QPJ90_02155).
5. 2-(Formamido)-N1-(5'-phosphoribosyl)acetamidine <=> Aminoimidazole ribotide. ATP + 2-(Formamido)-N1-(5'-phosphoribosyl)acetamidine <=> ADP + Orthophosphate + Aminoimidazole ribotide (R04208, EC 6.3.3.1). Catalysed by phosphoribosylformylglycinamidine cyclo-ligase: purM (QPJ90_01995).
6. Aminoimidazole ribotide <=> 5-Carboxyamino-1-(5-phospho-D-ribosyl)imidazole. Reaction R07404.
7. 5-Carboxyamino-1-(5-phospho-D-ribosyl)imidazole <=> 1-(5-Phospho-D-ribosyl)-5-amino-4-imidazolecarboxylate. Reaction R07405.
8. 1-(5-Phospho-D-ribosyl)-5-amino-4-imidazolecarboxylate <=> 1-(5'-Phosphoribosyl)-5-amino-4-(N-succinocarboxamide)-imidazole. Reaction R04591.
9. 1-(5'-Phosphoribosyl)-5-amino-4-(N-succinocarboxamide)-imidazole <=> 1-(5'-Phosphoribosyl)-5-amino-4-imidazolecarboxamide. 1-(5'-Phosphoribosyl)-5-amino-4-(N-succinocarboxamide)-imidazole <=> Fumarate + 1-(5'-Phosphoribosyl)-5-amino-4-imidazolecarboxamide (R04559, EC 4.3.2.2). Catalysed by adenylosuccinate lyase: purB (QPJ90_03015).
10. 1-(5'-Phosphoribosyl)-5-amino-4-imidazolecarboxamide <=> 1-(5'-Phosphoribosyl)-5-formamido-4-imidazolecarboxamide. 10-Formyltetrahydrofolate + 1-(5'-Phosphoribosyl)-5-amino-4-imidazolecarboxamide <=> Tetrahydrofolate + 1-(5'-Phosphoribosyl)-5-formamido-4-imidazolecarboxamide (R04560, EC 2.1.2.3). Catalysed by phosphoribosylaminoimidazolecarboxamide formyltransferase / IMP cyclohydrolase: purH (QPJ90_06650).
11. 1-(5'-Phosphoribosyl)-5-formamido-4-imidazolecarboxamide <=> IMP. IMP + H2O <=> 1-(5'-Phosphoribosyl)-5-formamido-4-imidazolecarboxamide (R01127, EC 3.5.4.10). Catalysed by phosphoribosylaminoimidazolecarboxamide formyltransferase / IMP cyclohydrolase: purH.

[Reaction sequence 2 (genes listed for only part of it)]
1. D-Glyceraldehyde 3-phosphate + Pyruvate <=> 1-Deoxy-D-xylulose 5-phosphate. Reaction R05636.
2. 1-Deoxy-D-xylulose 5-phosphate <=> 2-C-Methyl-D-erythritol 4-phosphate. 2-C-Methyl-D-erythritol 4-phosphate + NADP+ <=> 1-Deoxy-D-xylulose 5-phosphate + NADPH + H+ (R05688, EC 1.1.1.267). Catalysed by 1-deoxy-D-xylulose-5-phosphate reductoisomerase: dxr (QPJ90_12860).
3. 2-C-Methyl-D-erythritol 4-phosphate <=> 4-(Cytidine 5'-diphospho)-2-C-methyl-D-erythritol. 2-C-Methyl-D-erythritol 4-phosphate + CTP <=> 4-(Cytidine 5'-diphospho)-2-C-methyl-D-erythritol + Diphosphate (R05633, EC 2.7.7.60). Catalysed by 2-C-methyl-D-erythritol 4-phosphate cytidylyltransferase / 2-C-methyl-D-erythritol 2,4-cyclodiphosphate synthase: ispD (QPJ90_07025).
4. 4-(Cytidine 5'-diphospho)-2-C-methyl-D-erythritol <=> 2-Phospho-4-(cytidine 5'-diphospho)-2-C-methyl-D-erythritol. Reaction R05634.
5. 2-Phospho-4-(cytidine 5'-diphospho)-2-C-methyl-D-erythritol <=> 2-C-Methyl-D-erythritol 2,4-cyclodiphosphate. 2-Phospho-4-(cytidine 5'-diphospho)-2-C-methyl-D-erythritol <=> 2-C-Methyl-D-erythritol 2,4-cyclodiphosphate + CMP (R05637, EC 4.6.1.12). Catalysed by 2-C-methyl-D-erythritol 4-phosphate cytidylyltransferase / 2-C-methyl-D-erythritol 2,4-cyclodiphosphate synthase: ispD.
6. 2-C-Methyl-D-erythritol 2,4-cyclodiphosphate <=> 1-Hydroxy-2-methyl-2-butenyl 4-diphosphate. 2-C-Methyl-D-erythritol 2,4-cyclodiphosphate + 2 Reduced ferredoxin <=> 1-Hydroxy-2-methyl-2-butenyl 4-diphosphate + H2O + 2 Oxidized ferredoxin (R08689, EC 1.17.7.1). Catalysed by (E)-4-hydroxy-3-methylbut-2-enyl-diphosphate synthase: ispG (QPJ90_12880). Alternatively: 1-Hydroxy-2-methyl-2-butenyl 4-diphosphate + H2O + Oxidized flavodoxin <=> 2-C-Methyl-D-erythritol 2,4-cyclodiphosphate + Reduced flavodoxin (R10859, EC 1.17.7.3). Catalysed by (E)-4-hydroxy-3-methylbut-2-enyl-diphosphate synthase: ispG.
7. 1-Hydroxy-2-methyl-2-butenyl 4-diphosphate <=> Isopentenyl diphosphate. Reaction R05884.
8. Isopentenyl diphosphate <=> Dimethylallyl diphosphate. Reaction R01123.

[Reaction sequence 3 (genes listed for only part of it)]
1. Ammonia <=> L-Glutamine. ATP + L-Glutamate + Ammonia <=> ADP + Orthophosphate + L-Glutamine (R00253, EC 6.3.1.2). Catalysed by glutamine synthetase: glnA (QPJ90_14670), glnA (QPJ90_14695).
2. L-Glutamine <=> Carbamoyl phosphate. 2 ATP + L-Glutamine + HCO3- + H2O <=> 2 ADP + Orthophosphate + L-Glutamate + Carbamoyl phosphate (R00575, EC 6.3.5.5). Catalysed by carbamoyl-phosphate synthase large subunit: carB (QPJ90_13045); carbamoyl-phosphate synthase small subunit: carA (QPJ90_13040).
3. Carbamoyl phosphate <=> L-Citrulline. Carbamoyl phosphate + L-Ornithine <=> Orthophosphate + L-Citrulline (R01398, EC 2.1.3.3). Catalysed by ornithine carbamoyltransferase: argF (QPJ90_07470).
4. L-Citrulline <=> N-(L-Arginino)succinate. Reaction R01954.
5. N-(L-Arginino)succinate <=> L-Arginine. N-(L-Arginino)succinate <=> Fumarate + L-Arginine (R01086, EC 4.3.2.1). Catalysed by argininosuccinate lyase: argH (QPJ90_07480).
6. L-Arginine <=> CO2 + Ammonia. Reaction R13308.

[Reaction sequence 4 (genes listed for only part of it)]
1. D-Fructose 6-phosphate <=> D-Glucosamine 6-phosphate. L-Glutamine + D-Fructose 6-phosphate <=> L-Glutamate + D-Glucosamine 6-phosphate (R00768, EC 2.6.1.16). Catalysed by glutamine---fructose-6-phosphate transaminase (isomerizing): glmS (QPJ90_06370), glmS (QPJ90_12340).
2. D-Glucosamine 6-phosphate <=> alpha-D-Glucosamine 1-phosphate. Reaction R02060.
3. alpha-D-Glucosamine 1-phosphate <=> N-Acetyl-alpha-D-glucosamine 1-phosphate. Acetyl-CoA + alpha-D-Glucosamine 1-phosphate <=> CoA + N-Acetyl-alpha-D-glucosamine 1-phosphate (R05332, EC 2.3.1.157). Catalysed by bifunctional UDP-N-acetylglucosamine pyrophosphorylase / glucosamine-1-phosphate N-acetyltransferase: glmU (QPJ90_01075).
4. N-Acetyl-alpha-D-glucosamine 1-phosphate <=> UDP-N-acetyl-alpha-D-glucosamine. UTP + N-Acetyl-alpha-D-glucosamine 1-phosphate <=> Diphosphate + UDP-N-acetyl-alpha-D-glucosamine (R00416, EC 2.7.7.23). Catalysed by bifunctional UDP-N-acetylglucosamine pyrophosphorylase / glucosamine-1-phosphate N-acetyltransferase: glmU.

[Reaction sequence 5 (genes listed for only part of it)]
1. IMP <=> N6-(1,2-Dicarboxyethyl)-AMP. Reaction R01135.
2. N6-(1,2-Dicarboxyethyl)-AMP <=> AMP. N6-(1,2-Dicarboxyethyl)-AMP <=> Fumarate + AMP (R01083, EC 4.3.2.2). Catalysed by adenylosuccinate lyase: purB.
3. AMP => ADP. Reaction R00127 or R00333.
4. ADP <=> ATP. ATP + NDP <=> ADP + Nucleoside triphosphate (R00331, EC 2.7.4.6). Catalysed by nucleoside-diphosphate kinase: ndk (QPJ90_17280).

[Reaction sequence 6 (genes listed for only part of it)]
1. D-Ribulose 5-phosphate + Formaldehyde <=> D-arabino-Hex-3-ulose 6-phosphate (R05338, EC 4.1.2.43). Catalysed by 3-hexulose-6-phosphate synthase: hxlA (QPJ90_08950).
2. D-arabino-Hex-3-ulose 6-phosphate <=> D-Fructose 6-phosphate (R05339, EC 5.3.1.27). Catalysed by 6-phospho-3-hexuloisomerase: hxlB (QPJ90_08945).
3. D-Fructose 6-phosphate <=> D-Fructose 1,6-bisphosphate. Reaction R00756.
4. D-Fructose 1,6-bisphosphate <=> D-Glyceraldehyde 3-phosphate. Reaction R01068.

[Reaction sequence 7 (genes listed for only part of it)]
1. ADP <=> dADP. Reaction R02017.
2. dADP <=> dATP. ATP + dADP <=> ADP + dATP (R01137, EC 2.7.4.6). Catalysed by nucleoside-diphosphate kinase: ndk.
3. New starting compound: GDP <=> dGDP. Reaction R02019.
4. dGDP <=> dGTP. ATP + dGDP <=> ADP + dGTP (R01857, EC 2.7.4.6). Catalysed by nucleoside-diphosphate kinase: ndk.
5. New starting compound: CDP <=> dCDP. Reaction R02024.
6. dCDP <=> dCTP. ATP + dCDP <=> ADP + dCTP (R02326, EC 2.7.4.6). Catalysed by nucleoside-diphosphate kinase: ndk.
7. New starting compound: UDP <=> dUDP. Reaction R02018.
8. dUDP <=> dUTP. ATP + dUDP <=> ADP + dUTP (R02331, EC 2.7.4.6). Catalysed by nucleoside-diphosphate kinase: ndk.

[Reaction sequence 8 (genes listed for only part of it)]
1. UDP <=> dUDP. Reaction R02018.
2. dUDP <=> dUTP. Reaction R02331 (ndk), as in step 8 of reaction sequence 7.
3. dUTP <=> dUMP. dUTP + H2O <=> dUMP + Diphosphate (R02100, EC 3.6.1.23). Catalysed by dUTP diphosphatase: dut (QPJ90_14575).
4. dUMP <=> dTMP. Reaction R02101 or R06613.
5. dTMP <=> dTDP. ATP + dTMP <=> ADP + dTDP (R02094, EC 2.7.4.9). Catalysed by dTMP kinase: tmk (QPJ90_11060).
6. dTDP <=> dTTP. ATP + dTDP <=> ADP + dTTP (R02093, EC 2.7.4.6). Catalysed by nucleoside-diphosphate kinase: ndk.

[Reaction sequence 9 (genes listed for only part of it)]
1. IMP <=> Xanthosine 5'-phosphate. Reaction R01130.
2. Xanthosine 5'-phosphate <=> GMP. ATP + Xanthosine 5'-phosphate + Ammonia <=> AMP + Diphosphate + GMP (R01230, EC 6.3.5.2). Catalysed by GMP synthase (glutamine-hydrolysing): guaA (QPJ90_06520). Alternatively: ATP + Xanthosine 5'-phosphate + L-Glutamine + H2O <=> AMP + Diphosphate + GMP + L-Glutamate (R01231, EC 6.3.5.2). Catalysed by GMP synthase (glutamine-hydrolysing): guaA.
3. GMP <=> GDP. Reaction R00332.
4. GDP <=> GTP. ATP + GDP <=> ADP + GTP (R00330, EC 2.7.4.6). Catalysed by nucleoside-diphosphate kinase: ndk.

[Reaction sequence 10 (genes listed for only part of it)]
1. UMP <=> UDP. ATP + UMP <=> ADP + UDP (R00158, EC 2.7.4.22). Catalysed by uridylate kinase: pyrH (QPJ90_12200).
2. UDP <=> UTP. ATP + UDP <=> ADP + UTP (R00156, EC 2.7.4.6). Catalysed by nucleoside-diphosphate kinase: ndk.
3. UTP <=> CTP. Reaction R00571 or R00573.
4. CTP <=> CDP. ATP + CDP <=> ADP + CTP (R00570, EC 2.7.4.6). Catalysed by nucleoside-diphosphate kinase: ndk.

[Reaction sequence 11 (genes listed for only part of it)]
1. beta-D-Glucose 6-phosphate <=> D-Glucono-1,5-lactone 6-phosphate. Reaction R02736 or R10907.
2. D-Glucono-1,5-lactone 6-phosphate <=> 6-Phospho-D-gluconate. D-Glucono-1,5-lactone 6-phosphate + H2O <=> 6-Phospho-D-gluconate (R02035, EC 3.1.1.31). Catalysed by 6-phosphogluconolactonase: pgl (QPJ90_13335).
3. 6-Phospho-D-gluconate <=> D-Ribulose 5-phosphate. 6-Phospho-D-gluconate + NADP+ <=> D-Ribulose 5-phosphate + CO2 + NADPH + H+ (R01528, EC 1.1.1.44). Catalysed by 6-phosphogluconate dehydrogenase: gndA (QPJ90_01050), gnd (QPJ90_05045). Alternatively: 6-Phospho-D-gluconate + NAD+ <=> D-Ribulose 5-phosphate + CO2 + NADH + H+ (R10221, EC 1.1.1.343). Catalysed by 6-phosphogluconate dehydrogenase: gndA, gnd.

[Reaction sequence 12 (genes listed for only part of it)]
1. L-Aspartate <=> Iminoaspartate. Reaction R00481 or R07410 or R07407.
2. Iminoaspartate <=> Quinolinate. Quinolinate + 2 H2O + Orthophosphate <=> Iminoaspartate + Glycerone phosphate (R04292, EC 2.5.1.72). Catalysed by quinolinate synthase: nadA (QPJ90_10280).
3. Quinolinate <=> Nicotinate D-ribonucleotide. Reaction R03348.
4. Nicotinate D-ribonucleotide <=> Deamino-NAD+. ATP + Nicotinate D-ribonucleotide <=> Diphosphate + Deamino-NAD+ (R03005, EC 2.7.7.18). Catalysed by nicotinate-nucleotide adenylyltransferase: nadD (QPJ90_17215).
5. Deamino-NAD+ <=> NAD+. ATP + Deamino-NAD+ + Ammonia <=> AMP + Diphosphate + NAD+ (R00189, EC 6.3.1.5). Catalysed by NAD+ synthase: nadE (QPJ90_07220).

[Reaction sequence 13 (genes listed for only part of it)]
1. Glycine + Lipoylprotein <=> [Protein]-S8-aminomethyldihydrolipoyllysine + CO2. Reaction R03425.
2. [Protein]-S8-aminomethyldihydrolipoyllysine + Tetrahydrofolate <=> Dihydrolipoylprotein + 5,10-Methylenetetrahydrofolate + Ammonia (R04125, EC 2.1.2.10). Catalysed by glycine cleavage system T protein (aminomethyltransferase): gcvT (QPJ90_00565).
3. Dihydrolipoylprotein <=> Lipoylprotein. Dihydrolipoylprotein + NAD+ <=> Lipoylprotein + NADH + H+ (R03815, EC 1.8.1.4). Catalysed by dihydrolipoyl dehydrogenase: lpdA (QPJ90_14645).
4. From the substrate of step 2: Glycine + Tetrahydrofolate <=> Ammonia + 5,10-Methylenetetrahydrofolate. Glycine + Tetrahydrofolate + NAD+ <=> 5,10-Methylenetetrahydrofolate + Ammonia + CO2 + NADH + H+ (R01221, EC 1.4.1.27). Catalysed by dihydrolipoyl dehydrogenase: lpdA; glycine cleavage system T protein (aminomethyltransferase): gcvT.

[Reaction sequence 14 (genes listed for only part of it)]
1. 3-Phospho-D-glycerate <=> 3-Phosphonooxypyruvate. Reaction R01513.
2. 3-Phosphonooxypyruvate <=> O-Phospho-L-serine. O-Phospho-L-serine + 2-Oxoglutarate <=> 3-Phosphonooxypyruvate + L-Glutamate (R04173, EC 2.6.1.52). Catalysed by phosphoserine aminotransferase: serC (QPJ90_07160).
3. O-Phospho-L-serine <=> L-Serine. O-Phospho-L-serine + H2O <=> L-Serine + Orthophosphate (R00582, EC 3.1.3.3). Catalysed by phosphoserine phosphatase: serB (QPJ90_13430).

[Reaction sequence 15 (genes listed for only part of it)]
1. D-Galactose <=> alpha-D-Galactose. Reaction R10619.
2. alpha-D-Galactose <=> alpha-D-Galactose 1-phosphate. ATP + alpha-D-Galactose <=> ADP + alpha-D-Galactose 1-phosphate (R01092, EC 2.7.1.6). Catalysed by galactokinase: galK (QPJ90_06880).
3. alpha-D-Galactose 1-phosphate + UDP-glucose <=> UDP-alpha-D-galactose + D-Glucose 1-phosphate. Reaction R00955.
4. UDP-alpha-D-galactose <=> UDP-glucose. UDP-glucose <=> UDP-alpha-D-galactose (R00291, EC 5.1.3.2). Catalysed by UDP-glucose 4-epimerase: galE (QPJ90_11520).

[Further reactions]
* Palmitoyl-CoA <=> trans-Hexadec-2-enoyl-CoA. Palmitoyl-CoA + FAD <=> trans-Hexadec-2-enoyl-CoA + FADH2 (R01279, EC 1.3.3.6). Catalysed by acyl-CoA oxidase: QPJ90_14140.
* Tetradecanoyl-CoA <=> trans-Tetradec-2-enoyl-CoA. Tetradecanoyl-CoA + FAD <=> trans-Tetradec-2-enoyl-CoA + FADH2 (R03990, EC 1.3.3.6). Catalysed by acyl-CoA oxidase: QPJ90_14140.
* Lauroyl-CoA <=> 2-trans-Dodecenoyl-CoA. Lauroyl-CoA + FAD <=> 2-trans-Dodecenoyl-CoA + FADH2 (R03857, EC 1.3.3.6). Catalysed by acyl-CoA oxidase: QPJ90_14140.
* Decanoyl-CoA <=> trans-Dec-2-enoyl-CoA. Decanoyl-CoA + FAD <=> trans-Dec-2-enoyl-CoA + FADH2 (R04754, EC 1.3.3.6). Catalysed by acyl-CoA oxidase: QPJ90_14140.
* Octanoyl-CoA <=> trans-Oct-2-enoyl-CoA. Octanoyl-CoA + FAD <=> trans-Oct-2-enoyl-CoA + FADH2 (R03777, EC 1.3.3.6). Catalysed by acyl-CoA oxidase: QPJ90_14140.
* Hexanoyl-CoA <=> trans-Hex-2-enoyl-CoA. Hexanoyl-CoA + FAD <=> trans-Hex-2-enoyl-CoA + FADH2 (R04751, EC 1.3.3.6). Catalysed by acyl-CoA oxidase: QPJ90_14140.
* Butanoyl-CoA <=> Crotonoyl-CoA. Butanoyl-CoA + FAD <=> FADH2 + Crotonoyl-CoA (R01175, EC 1.3.3.6). Catalysed by acyl-CoA oxidase: QPJ90_14140.
* Very-long-chain 3-oxoacyl-[acyl-carrier protein] => Very-long-chain (3R)-3-hydroxyacyl-[acyl-carrier protein]. Very-long-chain (3R)-3-hydroxyacyl-[acyl-carrier protein] + NADP+ <=> Very-long-chain 3-oxoacyl-[acyl-carrier protein] + NADPH + H+ (R13263, EC 1.1.1.-). Catalysed by meromycolic acid 3-oxoacyl-[acyl-carrier protein] reductase: fabG (QPJ90_13425).
* Ultra-long-chain mono-unsaturated 3-oxo-fatty acyl-[acyl-carrier protein] <=> Ultra-long-chain mono-unsaturated (3R)-3-hydroxyacyl-[acyl-carrier protein]. Ultra-long-chain mono-unsaturated (3R)-3-hydroxyacyl-[acyl-carrier protein] + NADP+ <=> Ultra-long-chain mono-unsaturated 3-oxo-fatty acyl-[acyl-carrier protein] + NADPH + H+ (R13267, EC 1.1.1.-). Catalysed by meromycolic acid 3-oxoacyl-[acyl-carrier protein] reductase: fabG.
* Ultra-long-chain di-unsaturated 3-oxo-fatty acyl-[acyl-carrier protein] <=> Ultra-long-chain di-unsaturated (3R)-3-hydroxyacyl-[acyl-carrier protein]. Ultra-long-chain di-unsaturated (3R)-3-hydroxyacyl-[acyl-carrier protein] + NADP+ <=> Ultra-long-chain di-unsaturated 3-oxo-fatty acyl-[acyl-carrier protein] + NADPH + H+ (R13271, EC 1.1.1.-). Catalysed by meromycolic acid 3-oxoacyl-[acyl-carrier protein] reductase: fabG.
* Catechol <=> 2-Hydroxymuconate semialdehyde. Catechol + Oxygen <=> 2-Hydroxymuconate semialdehyde (R00816, EC 1.13.11.2). Catalysed by catechol 2,3-dioxygenase: QPJ90_02075.
* 4-Methylcatechol <=> 2-Hydroxy-5-methyl-cis,cis-muconic semialdehyde. 4-Methylcatechol + Oxygen <=> 2-Hydroxy-5-methyl-cis,cis-muconic semialdehyde (R05295, EC 1.13.11.2). Catalysed by catechol 2,3-dioxygenase: QPJ90_02075.
* OPC8-CoA <=> trans-2-Enoyl-OPC8-CoA. OPC8-CoA + FAD <=> trans-2-Enoyl-OPC8-CoA + FADH2 (R07888, EC 1.3.3.6). Catalysed by acyl-CoA oxidase: QPJ90_14140.
* OPC6-CoA <=> trans-2-Enoyl-OPC6-CoA. OPC6-CoA + FAD <=> trans-2-Enoyl-OPC6-CoA + FADH2 (R07892, EC 1.3.3.6). Catalysed by acyl-CoA oxidase: QPJ90_14140.
* OPC4-CoA <=> trans-2-Enoyl-OPC4-CoA. OPC4-CoA + FAD <=> trans-2-Enoyl-OPC4-CoA + FADH2 (R07896, EC 1.3.3.6). Catalysed by acyl-CoA oxidase: QPJ90_14140.
* Phosphoenolpyruvate <=> Oxaloacetate. Orthophosphate + Oxaloacetate <=> H2O + Phosphoenolpyruvate + CO2 (R00345, EC 4.1.1.31). Catalysed by phosphoenolpyruvate carboxylase: QPJ90_14760.
* Succinate <=> Succinyl-CoA. ATP + Succinate + CoA <=> ADP + Orthophosphate + Succinyl-CoA (R00405, EC 6.2.1.5). Catalysed by succinyl-CoA synthetase alpha subunit: sucD (QPJ90_06630); succinyl-CoA synthetase beta subunit: sucC (QPJ90_06625).
* D-Fructose 1,6-bisphosphate <=> D-Fructose 6-phosphate. D-Fructose 1,6-bisphosphate + H2O <=> D-Fructose 6-phosphate + Orthophosphate (R00762, EC 3.1.3.11). Catalysed by fructose-1,6-bisphosphatase II: glpX (QPJ90_00775).
* 7,8-Dihydroneopterin 3'-triphosphate <=> 7,8-Dihydroneopterin. 7,8-Dihydroneopterin 3'-triphosphate + 3 H2O <=> 7,8-Dihydroneopterin + 3 Orthophosphate (R04620, EC 3.1.3.1). Catalysed by alkaline phosphatase: phoA (QPJ90_13990).
* 7,8-Dihydroneopterin <=> 6-(Hydroxymethyl)-7,8-dihydropterin. 7,8-Dihydroneopterin <=> Glycolaldehyde + 6-(Hydroxymethyl)-7,8-dihydropterin (R03504, EC 4.1.2.25). Catalysed by 7,8-dihydroneopterin aldolase/epimerase/oxygenase: folB (QPJ90_04235).
* 6-(Hydroxymethyl)-7,8-dihydropterin <=> 6-Hydroxymethyl-7,8-dihydropterin diphosphate. ATP + 6-(Hydroxymethyl)-7,8-dihydropterin <=> AMP + 6-Hydroxymethyl-7,8-dihydropterin diphosphate (R03503, EC 2.7.6.3). Catalysed by 2-amino-4-hydroxy-6-hydroxymethyldihydropteridine diphosphokinase: folK (QPJ90_04230).
* 6-(Hydroxymethyl)-7,8-dihydropterin <=> Dihydropteroate. 6-(Hydroxymethyl)-7,8-dihydropterin + 4-Aminobenzoate <=> Dihydropteroate + H2O (R03066, EC 2.5.1.15). Catalysed by dihydropteroate synthase: folP (QPJ90_04240).
* 6-Hydroxymethyl-7,8-dihydropterin diphosphate <=> Dihydropteroate. 6-Hydroxymethyl-7,8-dihydropterin diphosphate + 4-Aminobenzoate <=> Diphosphate + Dihydropteroate (R03067, EC 2.5.1.15). Catalysed by dihydropteroate synthase: folP.
* L-Methionine <=> S-Adenosyl-L-methionine. Orthophosphate + Diphosphate + S-Adenosyl-L-methionine <=> ATP + L-Methionine + H2O (R00177, EC 2.5.1.6). Catalysed by S-adenosylmethionine synthetase: metK (QPJ90_13065).
* 5'-Methylthioadenosine <=> 5-Methylthio-D-ribose. 5'-Methylthioadenosine + H2O <=> Adenine + 5-Methylthio-D-ribose (R01401, EC 3.2.2.9). Catalysed by adenosylhomocysteine nucleosidase: mtnN (QPJ90_08955).
* (R)-Mevalonate <=> (R)-5-Phosphomevalonate. ATP + (R)-Mevalonate <=> ADP + (R)-5-Phosphomevalonate (R02245, EC 2.7.1.36). Catalysed by mevalonate kinase: mvk (QPJ90_08550).
* Pyruvate <=> (S)-2-Acetolactate. (S)-2-Acetolactate + CO2 <=> 2 Pyruvate (R00226, EC 2.2.1.6). Catalysed by acetolactate synthase I/III small subunit: ilvN (QPJ90_11740).
* 2-Oxobutanoate <=> (S)-2-Aceto-2-hydroxybutanoate. Pyruvate + 2-Oxobutanoate <=> (S)-2-Aceto-2-hydroxybutanoate + CO2 (R08648, EC 2.2.1.6). Catalysed by acetolactate synthase I/III small subunit: ilvN.
* Phosphoenolpyruvate <=> Pyruvate. ATP + Pyruvate <=> ADP + Phosphoenolpyruvate (R00200, EC 2.7.1.40). Catalysed by pyruvate kinase: pyk (QPJ90_13170).
* 5-Aminopentanoate <=> 5-Oxopentanoate. 5-Aminopentanoate + 2-Oxoglutarate <=> 5-Oxopentanoate + L-Glutamate (R02274, EC 2.6.1.48). Catalysed by 4-aminobutyrate aminotransferase / (S)-3-amino-2-methylpropionate transaminase / 5-aminovalerate transaminase: gabT (QPJ90_04880).
* L-Histidinol phosphate <=> L-Histidinol. L-Histidinol phosphate + H2O <=> L-Histidinol + Orthophosphate (R03013, EC 3.1.3.15). Catalysed by histidinol-phosphatase: QPJ90_12350.
* L-Histidinol <=> L-Histidinal. L-Histidinol + NAD+ <=> L-Histidinal + NADH + H+ (R03012, EC 1.1.1.23). Catalysed by histidinol dehydrogenase: hisD (QPJ90_15730).
* L-Histidinal <=> L-Histidine. L-Histidinal + H2O + NAD+ <=> L-Histidine + NADH + H+ (R01163, EC 1.1.1.23). Catalysed by histidinol dehydrogenase: hisD.
* L-Glutamate <=> L-Glutamyl-tRNA(Glu). tRNA(Glu) + L-Glutamate + ATP <=> L-Glutamyl-tRNA(Glu) + Diphosphate + AMP (R05578, EC 6.1.1.17). Catalysed by glutamyl-tRNA synthetase: gltX (QPJ90_11800).
* 5-Aminolevulinate <=> Porphobilinogen. 2 5-Aminolevulinate <=> Porphobilinogen + 2 H2O (R00036, EC 4.2.1.24). Catalysed by porphobilinogen synthase: hemB (QPJ90_04425).
* Porphobilinogen <=> Hydroxymethylbilane. 4 Porphobilinogen + H2O <=> Hydroxymethylbilane + 4 Ammonia (R00084, EC 2.5.1.61). Catalysed by hydroxymethylbilane synthase: hemC (QPJ90_04435).
* Uroporphyrinogen III <=> Coproporphyrinogen III. Uroporphyrinogen III <=> Coproporphyrinogen III + 4 CO2 (R03197, EC 4.1.1.37). Catalysed by uroporphyrinogen decarboxylase: hemE (QPJ90_04470).
* 5-Amino-6-(1-D-ribitylamino)uracil + L-3,4-Dihydroxybutan-2-one 4-phosphate <=> 6,7-Dimethyl-8-(D-ribityl)lumazine. 5-Amino-6-(1-D-ribitylamino)uracil + L-3,4-Dihydroxybutan-2-one 4-phosphate <=> 6,7-Dimethyl-8-(D-ribityl)lumazine + 2 H2O + Orthophosphate (R04457, EC 2.5.1.78). Catalysed by 6,7-dimethyl-8-ribityllumazine synthase: ribH (QPJ90_10410).
* Thiamin monophosphate <=> Thiamin diphosphate. ATP + Thiamin monophosphate <=> ADP + Thiamin diphosphate (R00617, EC 2.7.4.16). Catalysed by thiamine-monophosphate kinase: thiL (QPJ90_12000).
* LL-2,6-Diaminoheptanedioate <=> meso-2,6-Diaminoheptanedioate (R02735, EC 5.1.1.7). Catalysed by diaminopimelate epimerase: dapF (QPJ90_16875).
* 2,3,4,5-Tetrahydrodipicolinate <=> N-Succinyl-2-L-amino-6-oxoheptanedioate. Succinyl-CoA + 2,3,4,5-Tetrahydrodipicolinate + H2O <=> CoA + N-Succinyl-2-L-amino-6-oxoheptanedioate (R04365, EC 2.3.1.117). Catalysed by 2,3,4,5-tetrahydropyridine-2,6-dicarboxylate N-succinyltransferase: dapD (QPJ90_00445).
* N-Succinyl-LL-2,6-diaminoheptanedioate <=> LL-2,6-Diaminoheptanedioate. N-Succinyl-LL-2,6-diaminoheptanedioate + H2O <=> Succinate + LL-2,6-Diaminoheptanedioate (R02734, EC 3.5.1.18). Catalysed by succinyl-diaminopimelate desuccinylase: dapE (QPJ90_00440).

This pathway is Metabolic pathways - Curtobacterium sp. 458.
KEGG pathway curb01100
Class: Pathway map
